Pathway: Vancomycin resistance - Methylocystis sp. SB2
KEGG pathway mesz01502
Organism: Methylocystis sp. SB2 (Prokaryotes > Bacteria > Alphaproteobacteria > Methylocystis)
Genes are placed on KEGG's reference pathway by orthology. The organism may not use every step.
Only part of this genome's gene assignments is listed here.
Class: Human Diseases > Drug resistance: antimicrobial

[Genes]
mraY (LNB28_15620): phospho-N-acetylmuramoyl-pentapeptide-transferase [K01000; EC 2.7.8.13]
alr (LNB28_03095): alanine racemase [K01775; EC 5.1.1.1]
LNB28_15615: UDP-N-acetylmuramoylalanyl-D-glutamyl-2,6-diaminopimelate--D-alanyl-D-alanine ligase [K01929; EC 6.3.2.10]
murG (LNB28_15635): UDP-N-acetylglucosamine--N-acetylmuramyl-(pentapeptide) pyrophosphoryl-undecaprenol N-acetylglucosamine transferase [K02563; EC 2.4.1.227]
LNB28_02325: M15 family metallopeptidase [K08641; EC 3.4.13.22]
